Path2Models BMID000000141896: Chloroalkane and chloroalkene degradation
Organism: Deinococcus maricopensis (strain DSM 21211 / LMG 22137 / NRRL B-23946 / LB-34)
3 reactions and 2 genes.
The model assigns no subsystems; reactions are grouped by the KEGG pathway of their KEGG reaction, so a group may be only a fragment of its pathway. Arrows are two-way because the pipeline did not curate directions.

reaction | equation | compartment | EC | gene rule | PMID
MNXR9912_i: Chloroacetic acid halidohydrolase | H(+) + glycolate + Cl(-) <-> chloroacetate + H2O | intracellular | 3.8.1.10, 3.8.1.2, 3.8.1.3, 3.8.1.9 | Deima_0108 | -
MNXR61047_i: toluene dioxygenase | 4 H(+) + 3 Cl(-) + glyoxylate + NAD(+) <-> H(+) + NADH(2-) + trichloroethene + H2O + dioxygen | intracellular | 1.14.12.11 | Deima_2259 | -
MNXR61048_i: toluene dioxygenase | 5 H(+) + 2 formate + 3 Cl(-) + NAD(+) <-> H(+) + NADH(2-) + trichloroethene + 2 H2O + dioxygen | intracellular | 1.14.12.11 | Deima_2259 | -

Genes: Deima_0108, Deima_2259